KBase model GCF_000165905.1: Oxidative Phosphorylation
Organism: Bifidobacterium bifidum PRL2010
4 reactions and 7 genes.
The model file names no subsystems; reactions are grouped by the subsystem or pathway that their identifiers have in BiGG, VMH, KEGG or MetaCyc, so a group may be only a fragment of its pathway.

1. succinate dehyrdogenase
   FADH2 + Ubiquinone-8 -> FAD + H+ + Ubiquinol-8  (cytosol)
   Genes: BBPR_1222 and BBPR_1217

2. NAD(P) transhydrogenase, EC 1.6.1.1
   NADH [cytosol] + NADP [cytosol] + 2 H+ [extracellular space] <-> NAD [cytosol] + NADPH [cytosol] + 2 H+ [cytosol]
   Genes: BBPR_0827 and BBPR_0828 and BBPR_0829

3. lactate oxidation, EC 1.1.2.3
   L-Lactate + Ubiquinone-8 -> Pyruvate + Ubiquinol-8  (cytosol)
   Genes: BBPR_0539 and BBPR_1035

4. L-Lactate dehydrogenase (menaquinone), EC 1.1.2.3
   L-Lactate + Menaquinone 8 -> Pyruvate + Menaquinol 8  (cytosol)
   Genes: BBPR_0539 and BBPR_1035

Genes: BBPR_1222, BBPR_1217, BBPR_0827, BBPR_0828, BBPR_0829, BBPR_0539, BBPR_1035